# Metabolic pathways - Agromyces archimandritae (part 2 of 7)
KEGG pathway aarc01100
Organism: Agromyces archimandritae (Prokaryotes > Bacteria > Actinomycetota > Agromyces)
Projected from a reference pathway through KEGG orthologs, so not all of it need apply to this organism.

## Gluconeogenesis, oxaloacetate => fructose-6P (module M00003, complete in this genome)
8) D-Fructose 1,6-bisphosphate <=> D-Fructose 6-phosphate. D-Fructose 1,6-bisphosphate + H2O <=> D-Fructose 6-phosphate + Orthophosphate (R00762, EC 3.1.3.11). Catalysed by fructose-1,6-bisphosphatase II: glpX (G127AT_12960).

## Methionine biosynthesis, aspartate => homoserine => methionine (module M00017, complete in this genome)
1) L-Aspartate <=> 4-Phospho-L-aspartate. Reaction R00480 (G127AT_11280), as in step 1 of module M00016.
2) 4-Phospho-L-aspartate <=> L-Aspartate 4-semialdehyde. Reaction R02291 (G127AT_11285), as in step 2 of module M00016.
3) L-Aspartate 4-semialdehyde <=> L-Homoserine. L-Homoserine + NAD+ <=> L-Aspartate 4-semialdehyde + NADH + H+ (R01773, EC 1.1.1.3). Catalysed by homoserine dehydrogenase: G127AT_02735. Alternatively: L-Homoserine + NADP+ <=> L-Aspartate 4-semialdehyde + NADPH + H+ (R01775, EC 1.1.1.3). Catalysed by homoserine dehydrogenase: G127AT_02735.
4) L-Homoserine <=> O-Succinyl-L-homoserine. Succinyl-CoA + L-Homoserine <=> CoA + O-Succinyl-L-homoserine (R01777, EC 2.3.1.46). Catalysed by homoserine O-acetyltransferase/O-succinyltransferase: G127AT_02915.
5) O-Succinyl-L-homoserine <=> L-Cystathionine. O-Succinyl-L-homoserine + L-Cysteine <=> L-Cystathionine + Succinate (R03260, EC 2.5.1.48). Catalysed by cystathionine gamma-synthase: G127AT_04175, G127AT_10470.
6) From the product of step 3: L-Homoserine <=> O-Phospho-L-homoserine. ATP + L-Homoserine <=> ADP + O-Phospho-L-homoserine (R01771, EC 2.7.1.39). Catalysed by homoserine kinase: G127AT_02730.
7) O-Phospho-L-homoserine <=> L-Cystathionine. Reaction R13363. No gene is listed for this step.
8) L-Cystathionine <=> L-Homocysteine. L-Cystathionine + H2O <=> L-Homocysteine + Ammonia + Pyruvate (R01286, EC 4.4.1.13). Catalysed by cysteine-S-conjugate beta-lyase: G127AT_04290.
9) L-Homocysteine <=> L-Methionine. 5-Methyltetrahydropteroyltri-L-glutamate + L-Homocysteine <=> Tetrahydropteroyltri-L-glutamate + L-Methionine (R04405, EC 2.1.1.14). Catalysed by 5-methyltetrahydropteroyltriglutamate--homocysteine methyltransferase: metE (G127AT_01865).

## Deoxyribonucleotide biosynthesis, ADP/GDP/CDP/UDP => dATP/dGTP/dCTP/dUTP (module M00053, complete in this genome)
1) ADP <=> dADP. dADP + Thioredoxin disulfide + H2O <=> Thioredoxin + ADP (R02017, EC 1.17.4.1). Catalysed by ribonucleoside-diphosphate reductase alpha chain: nrdE (G127AT_10590); ribonucleoside-diphosphate reductase beta chain: nrdF (G127AT_10595).
2) dADP <=> dATP. ATP + dADP <=> ADP + dATP (R01137, EC 2.7.4.6). Catalysed by nucleoside-diphosphate kinase: ndk (G127AT_15805).
3) New starting compound: GDP <=> dGDP. dGDP + Thioredoxin disulfide + H2O <=> GDP + Thioredoxin (R02019, EC 1.17.4.1). Catalysed by ribonucleoside-diphosphate reductase alpha chain: nrdE; ribonucleoside-diphosphate reductase beta chain: nrdF.
4) dGDP <=> dGTP. ATP + dGDP <=> ADP + dGTP (R01857, EC 2.7.4.6). Catalysed by nucleoside-diphosphate kinase: ndk.
5) New starting compound: CDP <=> dCDP. dCDP + Thioredoxin disulfide + H2O <=> Thioredoxin + CDP (R02024, EC 1.17.4.1). Catalysed by ribonucleoside-diphosphate reductase alpha chain: nrdE; ribonucleoside-diphosphate reductase beta chain: nrdF.
6) dCDP <=> dCTP. ATP + dCDP <=> ADP + dCTP (R02326, EC 2.7.4.6). Catalysed by nucleoside-diphosphate kinase: ndk.
7) New starting compound: UDP <=> dUDP. dUDP + Thioredoxin disulfide + H2O <=> Thioredoxin + UDP (R02018, EC 1.17.4.1). Catalysed by ribonucleoside-diphosphate reductase alpha chain: nrdE; ribonucleoside-diphosphate reductase beta chain: nrdF.
8) dUDP <=> dUTP. ATP + dUDP <=> ADP + dUTP (R02331, EC 2.7.4.6). Catalysed by nucleoside-diphosphate kinase: ndk.

## UDP-MurNAc biosynthesis, Fru-6P => UDP-MurNAc (module M00995, complete in this genome)
1) D-Fructose 6-phosphate <=> D-Glucosamine 6-phosphate. L-Glutamine + D-Fructose 6-phosphate <=> L-Glutamate + D-Glucosamine 6-phosphate (R00768, EC 2.6.1.16). Catalysed by glutamine---fructose-6-phosphate transaminase (isomerizing): glmS (G127AT_04380).
2) D-Glucosamine 6-phosphate <=> alpha-D-Glucosamine 1-phosphate. alpha-D-Glucosamine 1-phosphate <=> D-Glucosamine 6-phosphate (R02060, EC 5.4.2.10). Catalysed by phosphoglucosamine mutase: G127AT_04390.
3) alpha-D-Glucosamine 1-phosphate <=> N-Acetyl-alpha-D-glucosamine 1-phosphate. Acetyl-CoA + alpha-D-Glucosamine 1-phosphate <=> CoA + N-Acetyl-alpha-D-glucosamine 1-phosphate (R05332, EC 2.3.1.157). Catalysed by bifunctional UDP-N-acetylglucosamine pyrophosphorylase / glucosamine-1-phosphate N-acetyltransferase: glmU (G127AT_12685).
4) N-Acetyl-alpha-D-glucosamine 1-phosphate <=> UDP-N-acetyl-alpha-D-glucosamine. UTP + N-Acetyl-alpha-D-glucosamine 1-phosphate <=> Diphosphate + UDP-N-acetyl-alpha-D-glucosamine (R00416, EC 2.7.7.23). Catalysed by bifunctional UDP-N-acetylglucosamine pyrophosphorylase / glucosamine-1-phosphate N-acetyltransferase: glmU.
5) UDP-N-acetyl-alpha-D-glucosamine <=> UDP-N-acetyl-3-(1-carboxyvinyl)-D-glucosamine. Phosphoenolpyruvate + UDP-N-acetyl-alpha-D-glucosamine <=> UDP-N-acetyl-3-(1-carboxyvinyl)-D-glucosamine + Orthophosphate (R00660, EC 2.5.1.7). Catalysed by UDP-N-acetylglucosamine 1-carboxyvinyltransferase: murA (G127AT_14435).
6) UDP-N-acetyl-3-(1-carboxyvinyl)-D-glucosamine <=> UDP-N-acetylmuramate. UDP-N-acetylmuramate + NAD+ <=> UDP-N-acetyl-3-(1-carboxyvinyl)-D-glucosamine + NADH + H+ (R03191, EC 1.3.1.98). Catalysed by UDP-N-acetylmuramate dehydrogenase: G127AT_10080. Alternatively: UDP-N-acetylmuramate + NADP+ <=> UDP-N-acetyl-3-(1-carboxyvinyl)-D-glucosamine + NADPH + H+ (R03192, EC 1.3.1.98). Catalysed by UDP-N-acetylmuramate dehydrogenase: G127AT_10080.

## Methylcitrate cycle (module M00982, complete in this genome)
1) Oxaloacetate + Propanoyl-CoA <=> 2-Methylcitrate. Reaction R00931. No gene is listed for this step.
2) 2-Methylcitrate <=> 2-Methyl-trans-aconitate. Reaction R11263. No gene is listed for this step.
3) 2-Methyl-trans-aconitate <=> (Z)-But-2-ene-1,2,3-tricarboxylate. Reaction R11264. No gene is listed for this step.
- Alternative to steps 2-3: 2-Methylcitrate <=> (Z)-But-2-ene-1,2,3-tricarboxylate. 2-Methylcitrate <=> (Z)-But-2-ene-1,2,3-tricarboxylate + H2O (R04424, EC 4.2.1.79). Catalysed by 2-methylcitrate dehydratase: G127AT_08760.
4) (Z)-But-2-ene-1,2,3-tricarboxylate <=> (2S,3R)-3-Hydroxybutane-1,2,3-tricarboxylate. (2S,3R)-3-Hydroxybutane-1,2,3-tricarboxylate <=> (Z)-But-2-ene-1,2,3-tricarboxylate + H2O (R04425, EC 4.2.1.99). Catalysed by aconitate hydratase A / 2-methylisocitrate dehydratase: acnA.
5) (2S,3R)-3-Hydroxybutane-1,2,3-tricarboxylate <=> Succinate. (2S,3R)-3-Hydroxybutane-1,2,3-tricarboxylate <=> Pyruvate + Succinate (R00409, EC 4.1.3.30). Catalysed by isocitrate/methylisocitrate lyase: aceA (G127AT_10255); methylisocitrate lyase: prpB (G127AT_08765).
6) Succinate <=> Fumarate. Reaction R02164 (G127AT_03595, G127AT_03600, sdhC, G127AT_03590), as in step 8 of module M00009.
7) Fumarate <=> (S)-Malate. Reaction R01082 (G127AT_12920), as in step 9 of module M00009.
8) (S)-Malate <=> Oxaloacetate. Reaction R00342 (G127AT_05105), as in step 10 of module M00009. Alternatively: Reaction R00361 (G127AT_11315), as in step 10 of module M00009.

## Glyoxylate cycle (module M00012, complete in this genome)
1) Acetyl-CoA + Oxaloacetate <=> Citrate. Reaction R00351 (G127AT_08780, G127AT_13365), as in step 1 of module M00009.
2) Citrate <=> cis-Aconitate. Reaction R01325 (acnA), as in step 2 of module M00009.
3) cis-Aconitate <=> Isocitrate. Reaction R01900 (acnA), as in step 2 of module M00009.
4) Isocitrate <=> Glyoxylate. Isocitrate <=> Succinate + Glyoxylate (R00479, EC 4.1.3.1). Catalysed by isocitrate/methylisocitrate lyase: aceA.
5) Acetyl-CoA + Glyoxylate <=> (S)-Malate. (S)-Malate + CoA <=> Acetyl-CoA + H2O + Glyoxylate (R00472, EC 2.3.3.9). Catalysed by malate synthase: aceB (G127AT_10260).
6) (S)-Malate <=> Oxaloacetate. Reaction R00342 (G127AT_05105), as in step 10 of module M00009.

## Pyrimidine deoxyribonucleotide biosynthesis, UDP => dTTP (module M00938, complete in this genome)
1) UDP <=> dUDP. Reaction R02018 (nrdE, nrdF), as in step 7 of module M00053.
2) dUDP <=> dUTP. Reaction R02331 (ndk), as in step 8 of module M00053.
3) dUTP <=> dUMP. dUTP + H2O <=> dUMP + Diphosphate (R02100, EC 3.6.1.23). Catalysed by dUTP diphosphatase: dut (G127AT_15150).
4) dUMP <=> dTMP. dUMP + 5,10-Methylenetetrahydrofolate <=> Dihydrofolate + dTMP (R02101, EC 2.1.1.45). Catalysed by thymidylate synthase: G127AT_01960.
5) dTMP <=> dTDP. ATP + dTMP <=> ADP + dTDP (R02094, EC 2.7.4.9). Catalysed by dTMP kinase: G127AT_04100.
6) dTDP <=> dTTP. ATP + dTDP <=> ADP + dTTP (R02093, EC 2.7.4.6). Catalysed by nucleoside-diphosphate kinase: ndk.

## Ornithine-ammonia cycle (module M00978, complete in this genome)
1) Ammonia <=> L-Glutamine. ATP + L-Glutamate + Ammonia <=> ADP + Orthophosphate + L-Glutamine (R00253, EC 6.3.1.2). Catalysed by glutamine synthetase: glnA (G127AT_00635), G127AT_00645, G127AT_02245.
2) L-Glutamine <=> Carbamoyl phosphate. 2 ATP + L-Glutamine + HCO3- + H2O <=> 2 ADP + Orthophosphate + L-Glutamate + Carbamoyl phosphate (R00575, EC 6.3.5.5). Catalysed by carbamoyl-phosphate synthase large subunit: carB (G127AT_15455); carbamoyl-phosphate synthase small subunit: carA (G127AT_15450).
3) Carbamoyl phosphate <=> L-Citrulline. Carbamoyl phosphate + L-Ornithine <=> Orthophosphate + L-Citrulline (R01398, EC 2.1.3.3). Catalysed by ornithine carbamoyltransferase: argF (G127AT_01730).
4) L-Citrulline <=> N-(L-Arginino)succinate. ATP + L-Citrulline + L-Aspartate <=> AMP + Diphosphate + N-(L-Arginino)succinate (R01954, EC 6.3.4.5). Catalysed by argininosuccinate synthase: argG (G127AT_06655).
5) N-(L-Arginino)succinate <=> L-Arginine. N-(L-Arginino)succinate <=> Fumarate + L-Arginine (R01086, EC 4.3.2.1). Catalysed by argininosuccinate lyase: argH (G127AT_01725).
6) L-Arginine <=> CO2 + Ammonia. L-Arginine + 2 H2O <=> L-Ornithine + CO2 + 2 Ammonia (R13308, EC 3.5.3.27). Catalysed by arginine dihydrolase: G127AT_08895.

## Ornithine biosynthesis, glutamate => ornithine (module M00028, complete in this genome)
1) L-Glutamate <=> N-Acetyl-L-glutamate. Acetyl-CoA + L-Glutamate <=> CoA + N-Acetyl-L-glutamate (R00259, EC 2.3.1.1). Catalysed by amino-acid N-acetyltransferase: G127AT_04870; glutamate N-acetyltransferase / amino-acid N-acetyltransferase: argJ (G127AT_01745).
2) N-Acetyl-L-glutamate <=> N-Acetyl-L-glutamate 5-phosphate. ATP + N-Acetyl-L-glutamate <=> ADP + N-Acetyl-L-glutamate 5-phosphate (R02649, EC 2.7.2.8). Catalysed by acetylglutamate kinase: argB (G127AT_01740).
3) N-Acetyl-L-glutamate 5-phosphate <=> N-Acetyl-L-glutamate 5-semialdehyde. N-Acetyl-L-glutamate 5-semialdehyde + Orthophosphate + NADP+ <=> N-Acetyl-L-glutamate 5-phosphate + NADPH + H+ (R03443, EC 1.2.1.38). Catalysed by N-acetyl-gamma-glutamyl-phosphate reductase: G127AT_01750.
4) N-Acetyl-L-glutamate 5-semialdehyde <=> N-Acetylornithine. N-Acetylornithine + 2-Oxoglutarate <=> N-Acetyl-L-glutamate 5-semialdehyde + L-Glutamate (R02283, EC 2.6.1.11). Catalysed by acetylornithine/N-succinyldiaminopimelate aminotransferase: G127AT_01735.
5) N-Acetylornithine <=> L-Ornithine. N-Acetylornithine + L-Glutamate <=> L-Ornithine + N-Acetyl-L-glutamate (R02282, EC 2.3.1.35). Catalysed by glutamate N-acetyltransferase / amino-acid N-acetyltransferase: argJ.

## Guanine ribonucleotide biosynthesis, IMP => GDP,GTP (module M00050, complete in this genome)
1) IMP <=> Xanthosine 5'-phosphate. IMP + NAD+ + H2O <=> Xanthosine 5'-phosphate + NADH + H+ (R01130, EC 1.1.1.205). Catalysed by IMP dehydrogenase: G127AT_04275, guaB (G127AT_04295).
2) Xanthosine 5'-phosphate <=> GMP. ATP + Xanthosine 5'-phosphate + Ammonia <=> AMP + Diphosphate + GMP (R01230, EC 6.3.5.2). Catalysed by GMP synthase (glutamine-hydrolysing): guaA (G127AT_11365). Alternatively: ATP + Xanthosine 5'-phosphate + L-Glutamine + H2O <=> AMP + Diphosphate + GMP + L-Glutamate (R01231, EC 6.3.5.2). Catalysed by GMP synthase (glutamine-hydrolysing): guaA.
3) GMP <=> GDP. ATP + GMP <=> ADP + GDP (R00332, EC 2.7.4.8). Catalysed by guanylate kinase: gmk (G127AT_15465).
4) GDP <=> GTP. ATP + GDP <=> ADP + GTP (R00330, EC 2.7.4.6). Catalysed by nucleoside-diphosphate kinase: ndk.

## Pyrimidine ribonucleotide biosynthesis, UMP => UDP/UTP,CDP/CTP (module M00052, complete in this genome)
1) UMP <=> UDP. ATP + UMP <=> ADP + UDP (R00158, EC 2.7.4.22). Catalysed by uridylate kinase: G127AT_14720.
2) UDP <=> UTP. ATP + UDP <=> ADP + UTP (R00156, EC 2.7.4.6). Catalysed by nucleoside-diphosphate kinase: ndk.
3) UTP <=> CTP. ATP + UTP + Ammonia <=> ADP + Orthophosphate + CTP (R00571, EC 6.3.4.2). Catalysed by CTP synthase: G127AT_01650. Alternatively: ATP + UTP + L-Glutamine + H2O <=> ADP + Orthophosphate + CTP + L-Glutamate (R00573, EC 6.3.4.2). Catalysed by CTP synthase: G127AT_01650.
4) CTP <=> CDP. ATP + CDP <=> ADP + CTP (R00570, EC 2.7.4.6). Catalysed by nucleoside-diphosphate kinase: ndk.

## Ectoine biosynthesis, aspartate => ectoine (module M00033, complete in this genome)
1) L-Aspartate <=> 4-Phospho-L-aspartate. Reaction R00480 (G127AT_11280), as in step 1 of module M00016.
2) 4-Phospho-L-aspartate <=> L-Aspartate 4-semialdehyde. Reaction R02291 (G127AT_11285), as in step 2 of module M00016.
3) L-Aspartate 4-semialdehyde <=> L-2,4-Diaminobutanoate. L-Glutamate + L-Aspartate 4-semialdehyde <=> 2-Oxoglutarate + L-2,4-Diaminobutanoate (R06977, EC 2.6.1.76). Catalysed by diaminobutyrate-2-oxoglutarate transaminase: ectB (G127AT_12655).
4) L-2,4-Diaminobutanoate <=> N(gamma)-Acetyldiaminobutyrate. L-2,4-Diaminobutanoate + Acetyl-CoA <=> N(gamma)-Acetyldiaminobutyrate + CoA (R06978, EC 2.3.1.178). Catalysed by L-2,4-diaminobutyric acid acetyltransferase: ectA (G127AT_12660).
5) N(gamma)-Acetyldiaminobutyrate <=> Ectoine. N(gamma)-Acetyldiaminobutyrate <=> H2O + Ectoine (R06979, EC 4.2.1.108). Catalysed by L-ectoine synthase: G127AT_12650.

## NAD biosynthesis, aspartate => quinolinate => NAD (module M00115, complete in this genome)
1) L-Aspartate <=> Iminoaspartate. L-Aspartate + Oxygen <=> Iminoaspartate + Hydrogen peroxide (R00481, EC 1.4.3.16). Catalysed by L-aspartate oxidase: nadB (G127AT_13260).
2) Iminoaspartate <=> Quinolinate. Quinolinate + 2 H2O + Orthophosphate <=> Iminoaspartate + Glycerone phosphate (R04292, EC 2.5.1.72). Catalysed by quinolinate synthase: nadA (G127AT_13265).
3) Quinolinate <=> Nicotinate D-ribonucleotide. Nicotinate D-ribonucleotide + Diphosphate + CO2 <=> Quinolinate + 5-Phospho-alpha-D-ribose 1-diphosphate (R03348, EC 2.4.2.19). Catalysed by nicotinate-nucleotide pyrophosphorylase (carboxylating): G127AT_13255.
4) Nicotinate D-ribonucleotide <=> Deamino-NAD+. ATP + Nicotinate D-ribonucleotide <=> Diphosphate + Deamino-NAD+ (R03005, EC 2.7.7.18). Catalysed by nicotinate-nucleotide adenylyltransferase: nadD (G127AT_15855).
5) Deamino-NAD+ <=> NAD+. ATP + Deamino-NAD+ + Ammonia <=> AMP + Diphosphate + NAD+ (R00189, EC 6.3.1.5). Catalysed by NAD+ synthase: nadE (G127AT_14930).

## Coenzyme A biosynthesis, pantothenate => CoA (module M00120, complete in this genome)
1) Pantothenate <=> D-4'-Phosphopantothenate. ATP + Pantothenate <=> ADP + D-4'-Phosphopantothenate (R03018, EC 2.7.1.33). Catalysed by type I pantothenate kinase: G127AT_04385.
2) D-4'-Phosphopantothenate <=> (R)-4'-Phosphopantothenoyl-L-cysteine. CTP + D-4'-Phosphopantothenate + L-Cysteine <=> CMP + Diphosphate + (R)-4'-Phosphopantothenoyl-L-cysteine (R04231, EC 6.3.2.5). Catalysed by phosphopantothenoylcysteine decarboxylase / phosphopantothenate---cysteine ligase: coaBC (G127AT_15475).
3) (R)-4'-Phosphopantothenoyl-L-cysteine <=> Pantetheine 4'-phosphate. (R)-4'-Phosphopantothenoyl-L-cysteine <=> Pantetheine 4'-phosphate + CO2 (R03269, EC 4.1.1.36). Catalysed by phosphopantothenoylcysteine decarboxylase / phosphopantothenate---cysteine ligase: coaBC.
4) Pantetheine 4'-phosphate <=> Dephospho-CoA. ATP + Pantetheine 4'-phosphate <=> Diphosphate + Dephospho-CoA (R03035, EC 2.7.7.3). Catalysed by pantetheine-phosphate adenylyltransferase: coaD (G127AT_14480).
5) Dephospho-CoA <=> CoA. ATP + Dephospho-CoA <=> ADP + CoA (R00130, EC 2.7.1.24). Catalysed by dephospho-CoA kinase: G127AT_15600.

## GABA (gamma-Aminobutyrate) shunt (module M00027, complete in this genome)
1) L-Glutamate <=> 4-Aminobutanoate. L-Glutamate <=> 4-Aminobutanoate + CO2 (R00261, EC 4.1.1.15). Catalysed by glutamate decarboxylase: G127AT_08100.
2) 4-Aminobutanoate <=> Succinate semialdehyde. 4-Aminobutanoate + 2-Oxoglutarate <=> Succinate semialdehyde + L-Glutamate (R01648, EC 2.6.1.19). Catalysed by 4-aminobutyrate aminotransferase / (S)-3-amino-2-methylpropionate transaminase / 5-aminovalerate transaminase: gabT (G127AT_02555), G127AT_03710.
3) Succinate semialdehyde <=> Succinate. Succinate semialdehyde + NAD+ + H2O <=> Succinate + NADH + H+ (R00713, EC 1.2.1.16). Catalysed by succinate-semialdehyde dehydrogenase / glutarate-semialdehyde dehydrogenase: G127AT_10065, G127AT_10195, G127AT_13405. Alternatively: Succinate semialdehyde + NADP+ + H2O <=> Succinate + NADPH + H+ (R00714, EC 1.2.1.16, 1.2.1.79). Catalysed by succinate-semialdehyde dehydrogenase / glutarate-semialdehyde dehydrogenase: G127AT_10065, G127AT_10195, G127AT_13405.

## Adenine ribonucleotide biosynthesis, IMP => ADP,ATP (module M00049, complete in this genome)
1) IMP <=> N6-(1,2-Dicarboxyethyl)-AMP. GTP + IMP + L-Aspartate <=> GDP + Orthophosphate + N6-(1,2-Dicarboxyethyl)-AMP (R01135, EC 6.3.4.4). Catalysed by adenylosuccinate synthase: G127AT_06590.
2) N6-(1,2-Dicarboxyethyl)-AMP <=> AMP. N6-(1,2-Dicarboxyethyl)-AMP <=> Fumarate + AMP (R01083, EC 4.3.2.2). Catalysed by adenylosuccinate lyase: purB.
3) AMP <=> ADP. ATP + AMP <=> 2 ADP (R00127, EC 2.7.4.3). Catalysed by adenylate kinase: G127AT_04450.
4) ADP <=> ATP. ATP + NDP <=> ADP + Nucleoside triphosphate (R00331, EC 2.7.4.6). Catalysed by nucleoside-diphosphate kinase: ndk.

## Histidine degradation, histidine => N-formiminoglutamate => glutamate (module M00045, complete in this genome)
1) L-Histidine <=> Urocanate. L-Histidine <=> Urocanate + Ammonia (R01168, EC 4.3.1.3). Catalysed by histidine ammonia-lyase: G127AT_06010.
2) Urocanate <=> 4-Imidazolone-5-propanoate. 4-Imidazolone-5-propanoate <=> Urocanate + H2O (R02914, EC 4.2.1.49). Catalysed by urocanate hydratase: G127AT_06060.
3) 4-Imidazolone-5-propanoate <=> N-Formimino-L-glutamate. 4-Imidazolone-5-propanoate + H2O <=> N-Formimino-L-glutamate (R02288, EC 3.5.2.7). Catalysed by imidazolonepropionase: G127AT_06065.
4) N-Formimino-L-glutamate <=> N-Formyl-L-glutamate. Reaction R02286. No gene is listed for this step.
5) N-Formyl-L-glutamate <=> L-Glutamate. Reaction R00525. No gene is listed for this step.
- Alternative to steps 4-5: N-Formimino-L-glutamate <=> L-Glutamate. N-Formimino-L-glutamate + H2O <=> L-Glutamate + Formamide (R02285, EC 3.5.3.8). Catalysed by formiminoglutamase: G127AT_06075.

## UDP-Glc biosynthesis, Glc => UDP-Glc (module M00549, complete in this genome)
1) alpha-D-Glucose <=> alpha-D-Glucose 6-phosphate. Reaction R01786 (G127AT_01260, G127AT_02345, G127AT_11530), as in step 1 of module M00001. Alternatively: Reaction R02189 (G127AT_00665), as in step 1 of module M00001.
2) alpha-D-Glucose 6-phosphate <=> D-Glucose 1-phosphate. D-Glucose 1-phosphate <=> alpha-D-Glucose 6-phosphate (R00959, EC 5.4.2.2). Catalysed by phosphoglucomutase: G127AT_09355.
3) D-Glucose 1-phosphate <=> UDP-glucose. UTP + D-Glucose 1-phosphate <=> Diphosphate + UDP-glucose (R00289, EC 2.7.7.9). Catalysed by UTP--glucose-1-phosphate uridylyltransferase: galU (G127AT_12050).

## Glycine cleavage system (module M00621, complete in this genome)
1) Glycine + Lipoylprotein <=> [Protein]-S8-aminomethyldihydrolipoyllysine + CO2 (R03425, EC 1.4.4.2). Catalysed by glycine cleavage system P protein (glycine dehydrogenase): gcvP (G127AT_13300).
2) [Protein]-S8-aminomethyldihydrolipoyllysine + Tetrahydrofolate <=> Dihydrolipoylprotein + 5,10-Methylenetetrahydrofolate + Ammonia (R04125, EC 2.1.2.10). Catalysed by glycine cleavage system T protein (aminomethyltransferase): gcvT (G127AT_13290).
3) Dihydrolipoylprotein <=> Lipoylprotein. Dihydrolipoylprotein + NAD+ <=> Lipoylprotein + NADH + H+ (R03815, EC 1.8.1.4). Catalysed by dihydrolipoyl dehydrogenase: lpdA.
4) From the substrate of step 2: Glycine + Tetrahydrofolate <=> Ammonia + 5,10-Methylenetetrahydrofolate. Glycine + Tetrahydrofolate + NAD+ <=> 5,10-Methylenetetrahydrofolate + Ammonia + CO2 + NADH + H+ (R01221, EC 1.4.1.27). Catalysed by glycine cleavage system P protein (glycine dehydrogenase): gcvP; dihydrolipoyl dehydrogenase: lpdA; glycine cleavage system T protein (aminomethyltransferase): gcvT; glycine cleavage system H protein: gcvH (G127AT_13295).

## Galactose degradation, Leloir pathway, galactose => alpha-D-glucose-1P (module M00632, complete in this genome)
1) D-Galactose <=> alpha-D-Galactose (R10619, EC 5.1.3.3). Catalysed by aldose 1-epimerase: G127AT_11650.
2) alpha-D-Galactose <=> alpha-D-Galactose 1-phosphate. ATP + alpha-D-Galactose <=> ADP + alpha-D-Galactose 1-phosphate (R01092, EC 2.7.1.6). Catalysed by galactokinase: galK (G127AT_11635).
3) alpha-D-Galactose 1-phosphate + UDP-glucose <=> UDP-alpha-D-galactose + D-Glucose 1-phosphate. UDP-glucose + alpha-D-Galactose 1-phosphate <=> D-Glucose 1-phosphate + UDP-alpha-D-galactose (R00955, EC 2.7.7.12). Catalysed by UDPglucose--hexose-1-phosphate uridylyltransferase: G127AT_11640.
4) UDP-alpha-D-galactose <=> UDP-glucose. UDP-glucose <=> UDP-alpha-D-galactose (R00291, EC 5.1.3.2). Catalysed by UDP-glucose 4-epimerase: galE (G127AT_03185), galE (G127AT_03375), G127AT_11240.

## Leucine biosynthesis, 2-oxoisovalerate => 2-oxoisocaproate (module M00432, complete in this genome)
1) 3-Methyl-2-oxobutanoic acid + Acetyl-CoA <=> alpha-Isopropylmalate. alpha-Isopropylmalate + CoA <=> Acetyl-CoA + 3-Methyl-2-oxobutanoic acid + H2O (R01213, EC 2.3.3.13). Catalysed by 2-isopropylmalate synthase: leuA (G127AT_00905).
2) alpha-Isopropylmalate => (2R,3S)-3-Isopropylmalate. alpha-Isopropylmalate <=> 2-Isopropylmaleate + H2O (R03968, EC 4.2.1.33). Catalysed by 3-isopropylmalate/(R)-2-methylmalate dehydratase large subunit: leuC (G127AT_14425); 3-isopropylmalate/(R)-2-methylmalate dehydratase small subunit: leuD (G127AT_14430). Then: (2R,3S)-3-Isopropylmalate <=> 2-Isopropylmaleate + H2O (R04001, EC 4.2.1.33). Catalysed by 3-isopropylmalate/(R)-2-methylmalate dehydratase large subunit: leuC; 3-isopropylmalate/(R)-2-methylmalate dehydratase small subunit: leuD.
3) (2R,3S)-3-Isopropylmalate <=> 4-Methyl-2-oxopentanoate. (2R,3S)-3-Isopropylmalate + NAD+ <=> (2S)-2-Isopropyl-3-oxosuccinate + NADH + H+ (R04426, EC 1.1.1.85). Catalysed by 3-isopropylmalate dehydrogenase: G127AT_13955. Then: 4-Methyl-2-oxopentanoate + CO2 <=> (2S)-2-Isopropyl-3-oxosuccinate (R01652). Non-enzymatic.

## Lipoic acid biosynthesis, plants and bacteria, octanoyl-ACP => dihydrolipoyl-E2/H (module M00881, complete in this genome)
1) Octanoyl-[acp] <=> [Lipoyl-carrier protein E2]-N6-octanoyl-L-lysine. Octanoyl-[acp] + Lipoyl-carrier protein E2 <=> [Lipoyl-carrier protein E2]-N6-octanoyl-L-lysine + Acyl-carrier protein (R12427, EC 2.3.1.181). Catalysed by lipoyl(octanoyl) transferase: lipB (G127AT_14550).
2) [Lipoyl-carrier protein E2]-N6-octanoyl-L-lysine <=> Enzyme N6-(dihydrolipoyl)lysine. [Lipoyl-carrier protein E2]-N6-octanoyl-L-lysine + [Fe-S] cluster scaffold protein carrying a [4Fe-4S]2+ cluster + 2 S-Adenosyl-L-methionine + 2 Reduced [2Fe-2S] ferredoxin + 8 H+ <=> Enzyme N6-(dihydrolipoyl)lysine + [Fe-S] cluster scaffold protein + 2 Hydrogen sulfide + 4 Fe2+ + 2 L-Methionine + 2 5'-Deoxyadenosine + 2 Oxidized [2Fe-2S] ferredoxin (R12423, EC 2.8.1.8). Catalysed by lipoyl synthase: lipA (G127AT_14545).
3) From the substrate of step 1: Octanoyl-[acp] <=> [Glycine cleavage system H]-N6-octanoyl-L-lysine. Octanoyl-[acp] + Glycine cleavage system H <=> [Glycine cleavage system H]-N6-octanoyl-L-lysine + Acyl-carrier protein (R12428, EC 2.3.1.181). Catalysed by lipoyl(octanoyl) transferase: lipB.
4) [Glycine cleavage system H]-N6-octanoyl-L-lysine <=> Dihydrolipoylprotein. [Glycine cleavage system H]-N6-octanoyl-L-lysine + [Fe-S] cluster scaffold protein carrying a [4Fe-4S]2+ cluster + 2 S-Adenosyl-L-methionine + 2 Reduced [2Fe-2S] ferredoxin + 8 H+ <=> Dihydrolipoylprotein + [Fe-S] cluster scaffold protein + 2 Hydrogen sulfide + 4 Fe2+ + 2 L-Methionine + 2 5'-Deoxyadenosine + 2 Oxidized [2Fe-2S] ferredoxin (R12424, EC 2.8.1.8). Catalysed by lipoyl synthase: lipA.

## Thiamine salvage pathway, HMP/HET => TMP (module M00899, complete in this genome)
1) 5-(2-Hydroxyethyl)-4-methylthiazole <=> 4-Methyl-5-(2-phosphooxyethyl)thiazole. ATP + 5-(2-Hydroxyethyl)-4-methylthiazole <=> ADP + 4-Methyl-5-(2-phosphooxyethyl)thiazole (R04448, EC 2.7.1.50). Catalysed by hydroxyethylthiazole kinase: thiM (G127AT_13570).
2) New starting compound: 4-Amino-5-hydroxymethyl-2-methylpyrimidine <=> 4-Amino-2-methyl-5-(phosphooxymethyl)pyrimidine. ATP + 4-Amino-5-hydroxymethyl-2-methylpyrimidine <=> ADP + 4-Amino-2-methyl-5-(phosphooxymethyl)pyrimidine (R03471, EC 2.7.1.49). Catalysed by hydroxymethylpyrimidine kinase / phosphomethylpyrimidine kinase / thiamine-phosphate diphosphorylase: G127AT_13565.
3) 4-Amino-2-methyl-5-(phosphooxymethyl)pyrimidine <=> 4-Amino-5-hydroxymethyl-2-methylpyrimidine diphosphate. ATP + 4-Amino-2-methyl-5-(phosphooxymethyl)pyrimidine <=> ADP + 4-Amino-5-hydroxymethyl-2-methylpyrimidine diphosphate (R04509, EC 2.7.4.7). Catalysed by hydroxymethylpyrimidine kinase / phosphomethylpyrimidine kinase / thiamine-phosphate diphosphorylase: G127AT_13565.
4) 4-Amino-5-hydroxymethyl-2-methylpyrimidine diphosphate + 4-Methyl-5-(2-phosphooxyethyl)thiazole <=> Thiamin monophosphate. 4-Amino-5-hydroxymethyl-2-methylpyrimidine diphosphate + 4-Methyl-5-(2-phosphooxyethyl)thiazole <=> Diphosphate + Thiamin monophosphate (R03223, EC 2.5.1.3). Catalysed by hydroxymethylpyrimidine kinase / phosphomethylpyrimidine kinase / thiamine-phosphate diphosphorylase: G127AT_13565.

## Serine biosynthesis, glycerate-3P => serine (module M00020, complete in this genome)
1) 3-Phospho-D-glycerate <=> 3-Phosphonooxypyruvate. 3-Phospho-D-glycerate + NAD+ <=> 3-Phosphonooxypyruvate + NADH + H+ (R01513, EC 1.1.1.95). Catalysed by D-3-phosphoglycerate dehydrogenase / 2-oxoglutarate reductase: G127AT_13915.
2) 3-Phosphonooxypyruvate <=> O-Phospho-L-serine. O-Phospho-L-serine + 2-Oxoglutarate <=> 3-Phosphonooxypyruvate + L-Glutamate (R04173, EC 2.6.1.52). Catalysed by phosphoserine aminotransferase: G127AT_11930.
3) O-Phospho-L-serine <=> L-Serine. O-Phospho-L-serine + H2O <=> L-Serine + Orthophosphate (R00582, EC 3.1.3.3). Catalysed by phosphoserine phosphatase: serB (G127AT_00170).

## Proline biosynthesis, glutamate => proline (module M00015, complete in this genome)
1) L-Glutamate <=> L-Glutamyl 5-phosphate. ATP + L-Glutamate <=> ADP + L-Glutamyl 5-phosphate (R00239, EC 2.7.2.11). Catalysed by glutamate 5-kinase: proB (G127AT_15840).
2) L-Glutamyl 5-phosphate <=> L-Glutamate 5-semialdehyde. L-Glutamate 5-semialdehyde + Orthophosphate + NADP+ <=> L-Glutamyl 5-phosphate + NADPH + H+ (R03313, EC 1.2.1.41). Catalysed by glutamate-5-semialdehyde dehydrogenase: G127AT_15845.
3) L-Glutamate 5-semialdehyde <=> (S)-1-Pyrroline-5-carboxylate. L-Glutamate 5-semialdehyde <=> (S)-1-Pyrroline-5-carboxylate + H2O (R03314). Non-enzymatic.
4) (S)-1-Pyrroline-5-carboxylate <=> L-Proline. L-Proline + NADP+ <=> (S)-1-Pyrroline-5-carboxylate + NADPH + H+ (R01251, EC 1.5.1.2). Catalysed by pyrroline-5-carboxylate reductase: G127AT_09630.

## Dissimilatory nitrate reduction, nitrate => ammonia (module M00530, complete in this genome)
1) Nitrate <=> Nitrite. Nitrite + Acceptor + H2O <=> Nitrate + Reduced acceptor (R00798, EC 1.7.99.-). Catalysed by assimilatory nitrate reductase electron transfer subunit: G127AT_14610; nitrate reductase / nitrite oxidoreductase, alpha subunit: G127AT_11095; nitrate reductase / nitrite oxidoreductase, beta subunit: narH (G127AT_11090); assimilatory nitrate reductase catalytic subunit: G127AT_14615; nitrate reductase gamma subunit: narI (G127AT_11080). Alternatively: Nitrate + Hydroquinone <=> Nitrite + Quinone + H2O (R09497, EC 1.7.5.1). Catalysed by nitrate reductase / nitrite oxidoreductase, alpha subunit: G127AT_11095; nitrate reductase / nitrite oxidoreductase, beta subunit: narH; nitrate reductase gamma subunit: narI.
2) Nitrite <=> Ammonia. Ammonia + 3 NAD+ + 2 H2O <=> Nitrite + 3 NADH + 3 H+ (R00787, EC 1.7.1.15). Catalysed by nitrite reductase (NADH) large subunit: nirB (G127AT_14635); nitrite reductase (NADH) small subunit: nirD (G127AT_14640).

## GDP-Man biosynthesis, Fru-6P => GDP-Man (module M01000, complete in this genome)
1) D-Fructose 6-phosphate <=> D-Mannose 6-phosphate. D-Mannose 6-phosphate <=> D-Fructose 6-phosphate (R00772, EC 5.3.1.8). Catalysed by mannose-6-phosphate isomerase: manA (G127AT_03205).
2) D-Mannose 6-phosphate <=> D-Mannose 1-phosphate (R01818, EC 5.4.2.8). Catalysed by phosphomannomutase: G127AT_03155, G127AT_03530.
3) D-Mannose 1-phosphate <=> GDP-mannose. GTP + D-Mannose 1-phosphate <=> Diphosphate + GDP-mannose (R00885, EC 2.7.7.13). Catalysed by mannose-1-phosphate guanylyltransferase: G127AT_03580.

## Cysteine biosynthesis, serine => cysteine (module M00021, complete in this genome)
1) L-Serine <=> O-Acetyl-L-serine. L-Serine + Acetyl-CoA <=> O-Acetyl-L-serine + CoA (R00586, EC 2.3.1.30). Catalysed by serine O-acetyltransferase: cysE (G127AT_02715).
2) O-Acetyl-L-serine + Hydrogen sulfide <=> L-Cysteine. O-Acetyl-L-serine + Hydrogen sulfide <=> L-Cysteine + Acetate (R00897, EC 2.5.1.47). Catalysed by cysteine synthase: cysK (G127AT_02710).

## Phosphate acetyltransferase-acetate kinase pathway, acetyl-CoA => acetate (module M00579, complete in this genome)
1) Acetyl-CoA <=> Acetyl phosphate. Acetyl-CoA + Orthophosphate <=> CoA + Acetyl phosphate (R00230, EC 2.3.1.8). Catalysed by phosphate acetyltransferase: pta (G127AT_11255).
2) Acetyl phosphate <=> Acetate. ATP + Acetate <=> ADP + Acetyl phosphate (R00315, EC 2.7.2.1). Catalysed by acetate kinase: G127AT_11260.

## Proline degradation, proline => glutamate (module M00970, complete in this genome)
1) L-Proline <=> (S)-1-Pyrroline-5-carboxylate. L-Proline + Quinone <=> (S)-1-Pyrroline-5-carboxylate + Hydroquinone (R01253, EC 1.5.5.2). Catalysed by RHH-type transcriptional regulator, proline utilization regulon repressor / proline dehydrogenase / delta 1-pyrroline-5-carboxylate dehydrogenase: G127AT_08840.
2) (S)-1-Pyrroline-5-carboxylate <=> L-Glutamate 5-semialdehyde. L-Glutamate 5-semialdehyde <=> (S)-1-Pyrroline-5-carboxylate + H2O (R03314). Non-enzymatic.
3) L-Glutamate 5-semialdehyde <=> L-Glutamate. L-Glutamate 5-semialdehyde + NADP+ + H2O <=> L-Glutamate + NADPH + H+ (R13148, EC 1.2.1.88). Catalysed by RHH-type transcriptional regulator, proline utilization regulon repressor / proline dehydrogenase / delta 1-pyrroline-5-carboxylate dehydrogenase: G127AT_08840.
